P2_E7 (Mvgnu/glyclact): Methionine Metabolism
Organism: an organism or community that the file does not name
24 reactions and 22 genes.
The model file names no subsystems; reactions are grouped by the subsystem or pathway that their identifiers have in BiGG, VMH, KEGG or MetaCyc, so a group may be only a fragment of its pathway.

1. Homoserine O trans acetylase (HSERTA), EC 2.3.1.31
   Acetyl-CoA + L-Homoserine => O Acetyl L homoserine + CoA  (cytosol)
   Genes: HLNFMLOO_01543 or HLNFMLOO_02061

2. O acetylhomoserine  thiol  lyase (AHSERL2), EC 2.5.1.49
   O Acetyl L homoserine + Hydrogen sulfide => Acetate + H+ + L-Homocysteine  (cytosol)
   Genes: HLNFMLOO_02063 or HLNFMLOO_02507

3. Metb1 (rev) (METB1), EC 2.5.1.48
   O Acetyl L homoserine + L-Cysteine <=> Acetate + L-Cystathionine + H+  (cytosol)
   Genes: HLNFMLOO_02507

4. Cystathionine g lyase (CYSTGL), EC 4.4.1.1
   L-Cystathionine + H2O => 2-Oxobutanoate + L-Cysteine + Ammonium  (cytosol)
   Genes: HLNFMLOO_02507 or HLNFMLOO_03302

5. O-succinylhomoserine lyase (L-cysteine) (SHSL1), EC 2.5.1.48
   L-Cysteine + O-Succinyl-L-homoserine => L-Cystathionine + H+ + Succinate  (cytosol)
   Genes: HLNFMLOO_02507 or HLNFMLOO_03302

6. Cystathionine b-lyase (CYSTL), EC 4.4.1.8
   L-Cystathionine + H2O => L-Homocysteine + Ammonium + Pyruvate  (cytosol)
   Genes: HLNFMLOO_02507

7. Adenosylhomocysteinase (AHCi), EC 3.3.1.1
   S-Adenosyl-L-homocysteine + H2O <=> Adenosine + L-Homocysteine  (cytosol)
   Genes: HLNFMLOO_01845

8. Cystathionine beta synthase (CYSTS), EC 4.2.1.22
   L-Homocysteine + L-Serine => L-Cystathionine + H2O  (cytosol)
   Genes: HLNFMLOO_02583 or HLNFMLOO_03011

9. Homocysteine S-methyltransferase (HCYSMT), EC 2.1.1.10
   S-Adenosyl-L-methionine + L-Homocysteine => S-Adenosyl-L-homocysteine + H+ + L-Methionine  (cytosol)
   Genes: HLNFMLOO_01449

10. S-adenosylhomocysteine nucleosidase (AHCYSNS), EC 3.2.2.9
   S-Adenosyl-L-homocysteine + H2O => Adenine + S-Ribosyl-L-homocysteine  (cytosol)
   Genes: HLNFMLOO_03043

11. S-ribosylhomocysteine cleavage enzyme (RHCCE), EC 4.4.1.21
   S-Ribosyl-L-homocysteine => 4,5-dihydroxy-2,3-pentanedione + L-Homocysteine  (cytosol)

12. 4,5-dihydroxy-2,3-pentanedione cyclization (spontaneous) (DHPTDCs2)
   4,5-dihydroxy-2,3-pentanedione => (2R,4S)-2-methyl-2,4-dihydroxydihydrofuran-3-one  (cytosol)
   Genes: none (spontaneous)

13. (2R,4S)-2-methyl-2,3,3,4-tetrahydroxytetrahydrofuran synthesis (spontaneous) (MTHTHFSs)
   H2O + (2R,4S)-2-methyl-2,4-dihydroxydihydrofuran-3-one => (2R,4S)-2-methyl-2,3,3,4-tetrahydroxytetrahydrofuran  (cytosol)
   Genes: none (spontaneous)

14. Homocysteine Methyltransferase (HCYSMT2), EC 2.1.1.10
   L-Homocysteine + S-Methyl-L-methionine => H+ + 2 L-Methionine  (cytosol)

15. Methionine adenosyltransferase (METAT), EC 2.5.1.6
   ATP + H2O + L-Methionine => S-Adenosyl-L-methionine + Phosphate + Diphosphate  (cytosol)
   Genes: HLNFMLOO_00936

16. Methionine g lyase (METGL), EC 4.4.1.11
   H2O + L-Methionine => 2-Oxobutanoate + Methanethiol + Ammonium  (cytosol)
   Genes: HLNFMLOO_02507 or HLNFMLOO_03302

17. MS_1
   L-Homocysteine + 5 Methyltetrahydropteroyltri L glutamate C25H36N8O12 <=> Tetrahydropteroyltri L glutamate C24H34N8O12 + L-Methionine  (cytosol)
   Genes: HLNFMLOO_01272

18. Methionine synthase (METS), EC 2.1.1.13
   5-Methyltetrahydrofolate + L-Homocysteine => H+ + L-Methionine + 5,6,7,8-Tetrahydrofolate  (cytosol)
   Genes: HLNFMLOO_02066 or HLNFMLOO_04612

19. 5 methyltetrahydropteroyltriglutamate homocysteine S methyltransferase (MHPGLUT), EC 2.1.1.14
   L-Homocysteine + 5 Methyltetrahydropteroyltri L glutamate C25H36N8O12 => Tetrahydropteroyltri L glutamate C24H34N8O12 + L-Methionine  (cytosol)
   Genes: HLNFMLOO_04612

20. O succinylhomoserine lyase  H2S (SHSL2), EC 2.5.1.-, 2.5.1.48
   Hydrogen sulfide + O-Succinyl-L-homoserine <=> L-Homocysteine + Succinate + H+  (cytosol)
   Genes: HLNFMLOO_02063

21. O-succinylhomoserine lyase (H2S) (SHSL2r), EC 2.5.1.-, 2.5.1.48
   Hydrogen sulfide + O-Succinyl-L-homoserine <=> H+ + L-Homocysteine + Succinate  (cytosol)
   Genes: HLNFMLOO_02507

22. L-methionine-S-oxide reductase (METSOXR1), EC 1.8.4.13, 1.8.4.14
   L-Methionine Sulfoxide + Reduced thioredoxin => H2O + L-Methionine + Oxidized thioredoxin  (cytosol)
   Genes: HLNFMLOO_00549 or HLNFMLOO_01431 or HLNFMLOO_02736 or HLNFMLOO_03890 or HLNFMLOO_04369 or (HLNFMLOO_02736 and HLNFMLOO_02841) or (HLNFMLOO_02841 and HLNFMLOO_03890) or (HLNFMLOO_02841 and HLNFMLOO_04369)

23. L-methionine-R-sulfoxide reductase (METSOXR2), EC 1.8.4.14
   L-methionine-R-sulfoxide + Reduced thioredoxin => H2O + L-Methionine + Oxidized thioredoxin  (cytosol)
   Genes: HLNFMLOO_02612 or HLNFMLOO_02736 or HLNFMLOO_03890 or HLNFMLOO_04369 or HLNFMLOO_04609 or (HLNFMLOO_00549 and HLNFMLOO_04609) or (HLNFMLOO_02736 and HLNFMLOO_02841) or (HLNFMLOO_02736 and HLNFMLOO_04609) or (HLNFMLOO_02841 and HLNFMLOO_03890) or (HLNFMLOO_02841 and HLNFMLOO_04369) or (HLNFMLOO_04369 and HLNFMLOO_04609)

24. O succinylhomoserine lyase  elimination   reversible (SHSL4r), EC 2.5.1.48, 4.2.99.9
   H2O + O-Succinyl-L-homoserine => 2-Oxobutanoate + H+ + Ammonium + Succinate  (cytosol)
   Genes: HLNFMLOO_02507